One subsystem of Lactobacillus sp. wkB8 (Tjmoutinho/Lactobacillus), a genome-scale metabolic model of Lactobacillus sp. wkB8: 7 reactions and 4 genes.
The model file names no subsystems; reactions are grouped by the subsystem or pathway that their identifiers have in BiGG, VMH, KEGG or MetaCyc, so a group may be only a fragment of its pathway.

reaction | equation | compartment | EC | gene rule | PMID
UDP-N-acetylmuramoyl-L-alanyl-D-glutamate:L-lysine gamma-ligase (ADP-forming) | ATP + L-Lysine + UDP-N-acetylmuramoyl-L-alanyl-D-glutamate ⇌ ADP + Phosphate + H+ + UDP-N-acetylmuramoyl-L-alanyl-D-glutamyl-L-lysine | cytosol | 6.3.2.7 | 1545702_._3_._peg_._1138 | -
Undecaprenyl-diphosphate phosphohydrolase | H2O + Bactoprenyl diphosphate → Phosphate + 2 H+ + Undecaprenylphosphate | cytosol | 3.6.1.27 | - | -
UDPMurAc(oyl-L-Ala-D-gamma-Glu-L-Lys-D-Ala-D-Ala):undecaprenyl-phosphate phospho-N-acetylmuramoyl-pentapeptide-transferase | Undecaprenylphosphate + UDPMurAc(oyl-L-Ala-D-gamma-Glu-L-Lys-D-Ala-D-Ala) ⇌ UMP + MurAc(oyl-L-Ala-D-gamma-Glu-L-Lys-D-Ala-D-Ala)-diphospho- undecaprenol | cytosol | 2.7.8.13 | 1545702_._3_._peg_._789 | -
UDP-N-acetylmuramoyl-L-alanyl-gamma-D-glutamyl-meso-2,6-diaminopimeloyl-D-alanyl-D-alanine:undecaprenyl-phosphate phospho-N-acetylmuramoyl-pentapeptide-transferase | Undecaprenylphosphate + UDP-N-acetylmuramoyl-L-alanyl-D-glutamyl-6-carboxy-L-lysyl-D-alanyl- D-alanine ⇌ UMP + Undecaprenyl-diphospho-N-acetylmuramoyl-L-alanyl-D-glutamyl-meso-2-6-diaminopimeloyl-D-alanyl-D-alanine | cytosol | 2.7.8.13 | 1545702_._3_._peg_._789 | -
UDP-N-acetyl-D-glucosamine:undecaprenyl-diphospho-N-acetylmuramoyl-L-alanyl-gamma-D-glutamyl-meso-2,6-diaminopimeloyl-D-alanyl-D-alanine 4-beta-N-acetylglucosaminlytransferase | UDP-N-acetylglucosamine + Undecaprenyl-diphospho-N-acetylmuramoyl-L-alanyl-D-glutamyl-meso-2-6-diaminopimeloyl-D-alanyl-D-alanine ⇌ UDP + Undecaprenyl-diphospho-N-acetylmuramoyl--N-acetylglucosamine-L-ala-D-glu-meso-2-6-diaminopimeloyl-D-ala-D-ala | cytosol | 2.4.1.227 | 1545702_._3_._peg_._791 | -
UDP-N-acetyl-D-glucosamine:N-acetyl-alpha-D-muramyl(oyl-L-Ala-gamma-D-Glu-L-Lys-D-Ala-D-Ala)-diphosphoundecaprenol 4-beta-N-acetylglucosaminlytransferase | UDP-N-acetylglucosamine + MurAc(oyl-L-Ala-D-gamma-Glu-L-Lys-D-Ala-D-Ala)-diphospho- undecaprenol ⇌ UDP + Undecaprenyl-diphospho-N-acetylmuramoyl-(N-acetylglucosamine)-L-alanyl-gamma-D-glutamyl-L-lysyl-D-alanyl-D-alanine | cytosol | 2.4.1.227 | 1545702_._3_._peg_._791 | -
Undecaprenyl-diphospho-N-acetylmuramoyl-(N-acetylglucosamine)-L-alanyl-gamma-D-glutamyl-L-lysyl-D-alanyl-D-alanine:ammonia ligase (ADP-forming) | ATP + NH3 + Undecaprenyl-diphospho-N-acetylmuramoyl-(N-acetylglucosamine)-L-alanyl-gamma-D-glutamyl-L-lysyl-D-alanyl-D-alanine → ADP + Phosphate + H+ + Undecaprenyl-diphospho-N-acetylmuramoyl-(N-acetylglucosamine)-L-alanyl-D-isoglutaminyl-L-lysyl-D-alanyl-D-alanine | cytosol | 6.3.5.- | 1545702_._3_._peg_._1132 | -

Subsystem: Peptidoglycan biosynthesis